Pathway: Metabolic pathways - Rhodoferax ferrireducens (part 2 of 9)
KEGG pathway rfr01100
Organism: Rhodoferax ferrireducens (Prokaryotes > Bacteria > Betaproteobacteria > Rhodoferax)
Derived from the reference map by orthology, which does not show that the pathway is active here.

## Tetrahydrofolate biosynthesis, GTP => THF (module M00126, complete in this genome)
12) Dihydrofolate <=> Tetrahydrofolate. Tetrahydrofolate + NAD+ <=> Dihydrofolate + NADH + H+ (R00936, EC 1.5.1.3). Catalysed by dihydrofolate reductase: Rfer_2985. Alternatively: Tetrahydrofolate + NADP+ <=> Dihydrofolate + NADPH + H+ (R00939, EC 1.5.1.3). Catalysed by dihydrofolate reductase: Rfer_2985.

## De novo purine biosynthesis, PRPP + glutamine => IMP (module M00048, complete in this genome)
1) 5-Phospho-alpha-D-ribose 1-diphosphate + L-Glutamine <=> 5-Phosphoribosylamine. 5-Phosphoribosylamine + Diphosphate + L-Glutamate <=> L-Glutamine + 5-Phospho-alpha-D-ribose 1-diphosphate + H2O (R01072, EC 2.4.2.14). Catalysed by amidophosphoribosyltransferase: Rfer_2683.
2) 5-Phosphoribosylamine <=> 5'-Phosphoribosylglycinamide. ATP + 5-Phosphoribosylamine + Glycine <=> ADP + Orthophosphate + 5'-Phosphoribosylglycinamide (R04144, EC 6.3.4.13). Catalysed by phosphoribosylamine---glycine ligase: Rfer_2076.
3) 5'-Phosphoribosylglycinamide <=> 5'-Phosphoribosyl-N-formylglycinamide. 10-Formyltetrahydrofolate + 5'-Phosphoribosylglycinamide <=> Tetrahydrofolate + 5'-Phosphoribosyl-N-formylglycinamide (R04325, EC 2.1.2.2). Catalysed by phosphoribosylglycinamide formyltransferase 1: Rfer_1649. Alternatively: Formate + ATP + 5'-Phosphoribosylglycinamide <=> ADP + Orthophosphate + 5'-Phosphoribosyl-N-formylglycinamide (R06974, EC 6.3.1.21). Catalysed by phosphoribosylglycinamide formyltransferase 2: Rfer_3559.
4) 5'-Phosphoribosyl-N-formylglycinamide <=> 2-(Formamido)-N1-(5'-phosphoribosyl)acetamidine. ATP + 5'-Phosphoribosyl-N-formylglycinamide + L-Glutamine + H2O <=> ADP + Orthophosphate + 2-(Formamido)-N1-(5'-phosphoribosyl)acetamidine + L-Glutamate (R04463, EC 6.3.5.3). Catalysed by phosphoribosylformylglycinamidine synthase: Rfer_2420.
5) 2-(Formamido)-N1-(5'-phosphoribosyl)acetamidine <=> Aminoimidazole ribotide. ATP + 2-(Formamido)-N1-(5'-phosphoribosyl)acetamidine <=> ADP + Orthophosphate + Aminoimidazole ribotide (R04208, EC 6.3.3.1). Catalysed by phosphoribosylformylglycinamidine cyclo-ligase: Rfer_2512.
6) Aminoimidazole ribotide <=> 5-Carboxyamino-1-(5-phospho-D-ribosyl)imidazole. ATP + Aminoimidazole ribotide + HCO3- <=> ADP + Orthophosphate + 5-Carboxyamino-1-(5-phospho-D-ribosyl)imidazole (R07404, EC 6.3.4.18). Catalysed by 5-(carboxyamino)imidazole ribonucleotide synthase: Rfer_0196.
7) 5-Carboxyamino-1-(5-phospho-D-ribosyl)imidazole <=> 1-(5-Phospho-D-ribosyl)-5-amino-4-imidazolecarboxylate (R07405, EC 5.4.99.18). Catalysed by 5-(carboxyamino)imidazole ribonucleotide mutase: Rfer_0197.
8) 1-(5-Phospho-D-ribosyl)-5-amino-4-imidazolecarboxylate <=> 1-(5'-Phosphoribosyl)-5-amino-4-(N-succinocarboxamide)-imidazole. ATP + 1-(5-Phospho-D-ribosyl)-5-amino-4-imidazolecarboxylate + L-Aspartate <=> ADP + Orthophosphate + 1-(5'-Phosphoribosyl)-5-amino-4-(N-succinocarboxamide)-imidazole (R04591, EC 6.3.2.6). Catalysed by phosphoribosylaminoimidazole-succinocarboxamide synthase: Rfer_0203.
9) 1-(5'-Phosphoribosyl)-5-amino-4-(N-succinocarboxamide)-imidazole <=> 1-(5'-Phosphoribosyl)-5-amino-4-imidazolecarboxamide. 1-(5'-Phosphoribosyl)-5-amino-4-(N-succinocarboxamide)-imidazole <=> Fumarate + 1-(5'-Phosphoribosyl)-5-amino-4-imidazolecarboxamide (R04559, EC 4.3.2.2). Catalysed by adenylosuccinate lyase: Rfer_4049.
10) 1-(5'-Phosphoribosyl)-5-amino-4-imidazolecarboxamide <=> 1-(5'-Phosphoribosyl)-5-formamido-4-imidazolecarboxamide. 10-Formyltetrahydrofolate + 1-(5'-Phosphoribosyl)-5-amino-4-imidazolecarboxamide <=> Tetrahydrofolate + 1-(5'-Phosphoribosyl)-5-formamido-4-imidazolecarboxamide (R04560, EC 2.1.2.3). Catalysed by phosphoribosylaminoimidazolecarboxamide formyltransferase / IMP cyclohydrolase: Rfer_1582.
11) 1-(5'-Phosphoribosyl)-5-formamido-4-imidazolecarboxamide <=> IMP. IMP + H2O <=> 1-(5'-Phosphoribosyl)-5-formamido-4-imidazolecarboxamide (R01127, EC 3.5.4.10). Catalysed by phosphoribosylaminoimidazolecarboxamide formyltransferase / IMP cyclohydrolase: Rfer_1582.

## Heme biosynthesis, plants and bacteria, glutamate => heme (module M00121, complete in this genome)
1) L-Glutamate <=> L-Glutamyl-tRNA(Glu). tRNA(Glu) + L-Glutamate + ATP <=> L-Glutamyl-tRNA(Glu) + Diphosphate + AMP (R05578, EC 6.1.1.17). Catalysed by glutamyl-tRNA synthetase: Rfer_2681.
2) L-Glutamyl-tRNA(Glu) <=> (S)-4-Amino-5-oxopentanoate. L-Glutamyl-tRNA(Glu) + NADPH + H+ <=> (S)-4-Amino-5-oxopentanoate + tRNA(Glu) + NADP+ (R04109, EC 1.2.1.70). Catalysed by glutamyl-tRNA reductase: Rfer_1281.
3) (S)-4-Amino-5-oxopentanoate <=> 5-Aminolevulinate. 5-Aminolevulinate <=> (S)-4-Amino-5-oxopentanoate (R02272, EC 5.4.3.8). Catalysed by glutamate-1-semialdehyde 2,1-aminomutase: Rfer_1369.
4) 5-Aminolevulinate <=> Porphobilinogen. 2 5-Aminolevulinate <=> Porphobilinogen + 2 H2O (R00036, EC 4.2.1.24). Catalysed by porphobilinogen synthase: Rfer_3805.
5) Porphobilinogen <=> Hydroxymethylbilane. 4 Porphobilinogen + H2O <=> Hydroxymethylbilane + 4 Ammonia (R00084, EC 2.5.1.61). Catalysed by hydroxymethylbilane synthase: Rfer_1715.
6) Hydroxymethylbilane <=> Uroporphyrinogen III. Hydroxymethylbilane <=> Uroporphyrinogen III + H2O (R03165, EC 4.2.1.75). Catalysed by uroporphyrinogen-III synthase: Rfer_1716.
7) Uroporphyrinogen III <=> Coproporphyrinogen III. Uroporphyrinogen III <=> Coproporphyrinogen III + 4 CO2 (R03197, EC 4.1.1.37). Catalysed by uroporphyrinogen decarboxylase: Rfer_0821.
8) Coproporphyrinogen III <=> Protoporphyrinogen IX. Coproporphyrinogen III + Oxygen <=> Protoporphyrinogen IX + 2 CO2 + 2 H2O (R03220, EC 1.3.3.3). Catalysed by coproporphyrinogen III oxidase: Rfer_2077. Alternatively: Coproporphyrinogen III + 2 S-Adenosyl-L-methionine <=> Protoporphyrinogen IX + 2 CO2 + 2 L-Methionine + 2 5'-Deoxyadenosine (R06895, EC 1.3.98.3). Catalysed by oxygen-independent coproporphyrinogen III oxidase: Rfer_1938.
9) Protoporphyrinogen IX <=> Protoporphyrin. Protoporphyrinogen IX + 3 Quinone <=> Protoporphyrin + 3 Hydroquinone (R09489, EC 1.3.5.3). Catalysed by menaquinone-dependent protoporphyrinogen oxidase: Rfer_4072. Alternatively: Protoporphyrinogen IX + 3 Acceptor <=> Protoporphyrin + 3 Reduced acceptor (R12605, EC 1.3.99.-). Catalysed by protoporphyrinogen IX oxidase: Rfer_3804.
10) Protoporphyrin <=> Heme. Protoporphyrin + Fe2+ <=> Heme + 2 H+ (R00310, EC 4.98.1.1). Catalysed by protoporphyrin/coproporphyrin ferrochelatase: Rfer_1545.

## Valine/isoleucine biosynthesis, pyruvate => valine / 2-oxobutanoate => isoleucine (module M00019, complete in this genome)
1) Pyruvate <=> (S)-2-Acetolactate. (S)-2-Acetolactate + CO2 <=> 2 Pyruvate (R00226, EC 2.2.1.6). Catalysed by acetolactate synthase I/II/III large subunit: Rfer_0882, Rfer_3322, Rfer_3509; acetolactate synthase I/III small subunit: Rfer_3323.
2) (S)-2-Acetolactate <=> 3-Hydroxy-3-methyl-2-oxobutanoic acid (R05071, EC 1.1.1.86). Catalysed by ketol-acid reductoisomerase: Rfer_3324.
3) 3-Hydroxy-3-methyl-2-oxobutanoic acid => (R)-2,3-Dihydroxy-3-methylbutanoate. (R)-2,3-Dihydroxy-3-methylbutanoate + NADP+ <=> 3-Hydroxy-3-methyl-2-oxobutanoic acid + NADPH + H+ (R04440, EC 1.1.1.86). Catalysed by ketol-acid reductoisomerase: Rfer_3324.
* Alternative to steps 2-3: (S)-2-Acetolactate => (R)-2,3-Dihydroxy-3-methylbutanoate. (R)-2,3-Dihydroxy-3-methylbutanoate + NADP+ <=> (S)-2-Acetolactate + NADPH + H+ (R04439, EC 1.1.1.86). Catalysed by ketol-acid reductoisomerase: Rfer_3324.
4) (R)-2,3-Dihydroxy-3-methylbutanoate <=> 3-Methyl-2-oxobutanoic acid. (R)-2,3-Dihydroxy-3-methylbutanoate <=> 3-Methyl-2-oxobutanoic acid + H2O (R04441, EC 4.2.1.9). Catalysed by dihydroxy-acid dehydratase: Rfer_1921.
5) 3-Methyl-2-oxobutanoic acid <=> L-Valine. L-Valine + 2-Oxoglutarate <=> 3-Methyl-2-oxobutanoic acid + L-Glutamate (R01214, EC 2.6.1.42). Catalysed by branched-chain amino acid aminotransferase: Rfer_0506.
6) New starting compound: 2-Oxobutanoate <=> (S)-2-Aceto-2-hydroxybutanoate. Pyruvate + 2-Oxobutanoate <=> (S)-2-Aceto-2-hydroxybutanoate + CO2 (R08648, EC 2.2.1.6). Catalysed by acetolactate synthase I/II/III large subunit: Rfer_0882, Rfer_3322, Rfer_3509; acetolactate synthase I/III small subunit: Rfer_3323.
7) (S)-2-Aceto-2-hydroxybutanoate <=> (R)-3-Hydroxy-3-methyl-2-oxopentanoate (R05069, EC 1.1.1.86). Catalysed by ketol-acid reductoisomerase: Rfer_3324.
8) (R)-3-Hydroxy-3-methyl-2-oxopentanoate => (R)-2,3-Dihydroxy-3-methylpentanoate. (R)-2,3-Dihydroxy-3-methylpentanoate + NADP+ <=> (R)-3-Hydroxy-3-methyl-2-oxopentanoate + NADPH + H+ (R05068, EC 1.1.1.86). Catalysed by ketol-acid reductoisomerase: Rfer_3324.
9) (R)-2,3-Dihydroxy-3-methylpentanoate <=> (S)-3-Methyl-2-oxopentanoic acid. (R)-2,3-Dihydroxy-3-methylpentanoate <=> (S)-3-Methyl-2-oxopentanoic acid + H2O (R05070, EC 4.2.1.9). Catalysed by dihydroxy-acid dehydratase: Rfer_1921.
10) (S)-3-Methyl-2-oxopentanoic acid <=> L-Isoleucine. L-Isoleucine + 2-Oxoglutarate <=> (S)-3-Methyl-2-oxopentanoic acid + L-Glutamate (R02199, EC 2.6.1.42). Catalysed by branched-chain amino acid aminotransferase: Rfer_0506.

## Glycolysis (Embden-Meyerhof pathway), glucose => pyruvate (module M00001, complete in this genome)
1) alpha-D-Glucose <=> alpha-D-Glucose 6-phosphate. ATP + alpha-D-Glucose <=> ADP + alpha-D-Glucose 6-phosphate (R01786, EC 2.7.1.2). Catalysed by glucokinase: Rfer_1121.
2) alpha-D-Glucose 6-phosphate <=> D-Fructose 6-phosphate (R13199, EC 5.3.1.9). Catalysed by glucose-6-phosphate isomerase: Rfer_1127.
3) D-Fructose 6-phosphate <=> D-Fructose 1,6-bisphosphate. ATP + D-Fructose 6-phosphate <=> ADP + D-Fructose 1,6-bisphosphate (R00756, EC 2.7.1.11). Catalysed by ATP-dependent phosphofructokinase / diphosphate-dependent phosphofructokinase: Rfer_0362, Rfer_1479.
4) D-Fructose 1,6-bisphosphate <=> Glycerone phosphate + D-Glyceraldehyde 3-phosphate. Reaction R01068 (Rfer_0204), as in step 5 of module M00165.
5) Glycerone phosphate <=> D-Glyceraldehyde 3-phosphate. Reaction R01015 (Rfer_1491), as in step 4 of module M00165.
6) D-Glyceraldehyde 3-phosphate <=> 3-Phospho-D-glyceroyl phosphate. Reaction R01061 (Rfer_4111), as in step 3 of module M00165.
7) 3-Phospho-D-glyceroyl phosphate <=> 3-Phospho-D-glycerate. Reaction R01512 (Rfer_3690), as in step 2 of module M00165.
8) 3-Phospho-D-glycerate <=> 2-Phospho-D-glycerate. 2-Phospho-D-glycerate <=> 3-Phospho-D-glycerate (R01518, EC 5.4.2.11). Catalysed by 2,3-bisphosphoglycerate-dependent phosphoglycerate mutase: Rfer_1309; 2,3-bisphosphoglycerate-dependent phosphoglycerate mutase: Rfer_0816.
9) 2-Phospho-D-glycerate <=> Phosphoenolpyruvate. 2-Phospho-D-glycerate <=> Phosphoenolpyruvate + H2O (R00658, EC 4.2.1.11). Catalysed by enolase 1/2/3: Rfer_2650.
10) Phosphoenolpyruvate <=> Pyruvate. ATP + Pyruvate <=> ADP + Phosphoenolpyruvate (R00200, EC 2.7.1.40). Catalysed by pyruvate kinase: Rfer_0205.

## Lysine biosynthesis, succinyl-DAP pathway, aspartate => lysine (module M00016, complete in this genome)
1) L-Aspartate <=> 4-Phospho-L-aspartate. ATP + L-Aspartate <=> ADP + 4-Phospho-L-aspartate (R00480, EC 2.7.2.4). Catalysed by aspartate kinase: Rfer_1353.
2) 4-Phospho-L-aspartate <=> L-Aspartate 4-semialdehyde. L-Aspartate 4-semialdehyde + Orthophosphate + NADP+ <=> 4-Phospho-L-aspartate + NADPH + H+ (R02291, EC 1.2.1.11). Catalysed by aspartate-semialdehyde dehydrogenase: Rfer_1792.
3) L-Aspartate 4-semialdehyde <=> (2S,4S)-4-Hydroxy-2,3,4,5-tetrahydrodipicolinate. L-Aspartate 4-semialdehyde + Pyruvate <=> (2S,4S)-4-Hydroxy-2,3,4,5-tetrahydrodipicolinate + H2O (R10147, EC 4.3.3.7). Catalysed by 4-hydroxy-tetrahydrodipicolinate synthase: Rfer_1026, Rfer_1636, Rfer_2097.
4) (2S,4S)-4-Hydroxy-2,3,4,5-tetrahydrodipicolinate <=> 2,3,4,5-Tetrahydrodipicolinate. 2,3,4,5-Tetrahydrodipicolinate + NAD+ + H2O <=> (2S,4S)-4-Hydroxy-2,3,4,5-tetrahydrodipicolinate + NADH + H+ (R04198, EC 1.17.1.8). Catalysed by 4-hydroxy-tetrahydrodipicolinate reductase: Rfer_0755. Alternatively: 2,3,4,5-Tetrahydrodipicolinate + NADP+ + H2O <=> (2S,4S)-4-Hydroxy-2,3,4,5-tetrahydrodipicolinate + NADPH + H+ (R04199, EC 1.17.1.8). Catalysed by 4-hydroxy-tetrahydrodipicolinate reductase: Rfer_0755.
5) 2,3,4,5-Tetrahydrodipicolinate <=> N-Succinyl-2-L-amino-6-oxoheptanedioate. Succinyl-CoA + 2,3,4,5-Tetrahydrodipicolinate + H2O <=> CoA + N-Succinyl-2-L-amino-6-oxoheptanedioate (R04365, EC 2.3.1.117). Catalysed by 2,3,4,5-tetrahydropyridine-2,6-dicarboxylate N-succinyltransferase: Rfer_2046.
6) N-Succinyl-2-L-amino-6-oxoheptanedioate <=> N-Succinyl-LL-2,6-diaminoheptanedioate. N-Succinyl-LL-2,6-diaminoheptanedioate + 2-Oxoglutarate <=> N-Succinyl-2-L-amino-6-oxoheptanedioate + L-Glutamate (R04475, EC 2.6.1.17). Catalysed by acetylornithine/N-succinyldiaminopimelate aminotransferase: Rfer_2121; N-succinyldiaminopimelate aminotransferase: Rfer_2047.
7) N-Succinyl-LL-2,6-diaminoheptanedioate <=> LL-2,6-Diaminoheptanedioate. N-Succinyl-LL-2,6-diaminoheptanedioate + H2O <=> Succinate + LL-2,6-Diaminoheptanedioate (R02734, EC 3.5.1.18). Catalysed by succinyl-diaminopimelate desuccinylase: Rfer_0166, Rfer_2044.
8) LL-2,6-Diaminoheptanedioate <=> meso-2,6-Diaminoheptanedioate (R02735, EC 5.1.1.7). Catalysed by diaminopimelate epimerase: Rfer_3444.
9) meso-2,6-Diaminoheptanedioate <=> L-Lysine. meso-2,6-Diaminoheptanedioate <=> L-Lysine + CO2 (R00451, EC 4.1.1.20). Catalysed by diaminopimelate decarboxylase: Rfer_0700, Rfer_2916.

## Cobalamin biosynthesis, cobyrinate a,c-diamide => cobalamin (module M00122, complete in this genome)
1) Cob(II)yrinate a,c diamide <=> Adenosyl cobyrinate a,c diamide. 2 ATP + 2 Cob(II)yrinate a,c diamide + [Reduced NADPH---hemoprotein reductase] <=> 2 Triphosphate + 2 Adenosyl cobyrinate a,c diamide + [Oxidized NADPH---hemoprotein reductase] (R12184, EC 2.5.1.17). Catalysed by cob(I)alamin adenosyltransferase: Rfer_1478; cob(I)alamin adenosyltransferase: Rfer_2618.
2) Adenosyl cobyrinate a,c diamide <=> Adenosyl cobyrinate hexaamide. Adenosyl cobyrinate a,c diamide + 4 L-Glutamine + 4 ATP + 4 H2O <=> Adenosyl cobyrinate hexaamide + 4 L-Glutamate + 4 Orthophosphate + 4 ADP (R05225, EC 6.3.5.10). Catalysed by adenosylcobyric acid synthase: Rfer_2612.
3) Adenosyl cobyrinate hexaamide <=> Adenosyl cobinamide. ATP + Adenosyl cobyrinate hexaamide + (R)-1-Aminopropan-2-ol <=> ADP + Orthophosphate + Adenosyl cobinamide (R07302, EC 6.3.1.10). Catalysed by adenosylcobinamide-phosphate synthase: Rfer_1407, Rfer_2616.
4) Adenosyl cobinamide <=> Adenosyl cobinamide phosphate. Adenosyl cobinamide + ATP <=> Adenosyl cobinamide phosphate + ADP (R05221, EC 2.7.1.156). Catalysed by adenosylcobinamide kinase / adenosylcobinamide-phosphate guanylyltransferase: Rfer_2622. Alternatively: Adenosyl cobinamide + GTP <=> Adenosyl cobinamide phosphate + GDP (R06558, EC 2.7.1.156). Catalysed by adenosylcobinamide kinase / adenosylcobinamide-phosphate guanylyltransferase: Rfer_2622.
* Alternative to steps 3-4: Adenosyl cobyrinate hexaamide <=> Adenosyl cobinamide phosphate. Adenosyl cobyrinate hexaamide + D-1-Aminopropan-2-ol O-phosphate + ATP <=> Adenosyl cobinamide phosphate + ADP + Orthophosphate (R06529, EC 6.3.1.10). Catalysed by adenosylcobinamide-phosphate synthase: Rfer_1407, Rfer_2616.
5) Adenosyl cobinamide phosphate <=> Adenosine-GDP-cobinamide. Adenosyl cobinamide phosphate + GTP <=> Adenosine-GDP-cobinamide + Diphosphate (R05222, EC 2.7.7.62). Catalysed by adenosylcobinamide kinase / adenosylcobinamide-phosphate guanylyltransferase: Rfer_2622.
6) New starting compound: Dimethylbenzimidazole <=> N1-(5-Phospho-alpha-D-ribosyl)-5,6-dimethylbenzimidazole. Nicotinate D-ribonucleotide + Dimethylbenzimidazole <=> Nicotinate + N1-(5-Phospho-alpha-D-ribosyl)-5,6-dimethylbenzimidazole + H+ (R04148, EC 2.4.2.21). Catalysed by nicotinate-nucleotide--dimethylbenzimidazole phosphoribosyltransferase: Rfer_2611.
7) N1-(5-Phospho-alpha-D-ribosyl)-5,6-dimethylbenzimidazole <=> alpha-Ribazole. N1-(5-Phospho-alpha-D-ribosyl)-5,6-dimethylbenzimidazole + H2O <=> alpha-Ribazole + Orthophosphate (R04594, EC 3.1.3.73). Catalysed by alpha-ribazole phosphatase: Rfer_2609.
8) Adenosine-GDP-cobinamide + alpha-Ribazole <=> Cobamide coenzyme. Cobamide coenzyme + GMP <=> Adenosine-GDP-cobinamide + alpha-Ribazole (R05223, EC 2.7.8.26). Catalysed by adenosylcobinamide-GDP ribazoletransferase: Rfer_2610.

## Histidine biosynthesis, PRPP => histidine (module M00026, complete in this genome)
1) 5-Phospho-alpha-D-ribose 1-diphosphate <=> 1-(5-Phospho-D-ribosyl)-ATP. 1-(5-Phospho-D-ribosyl)-ATP + Diphosphate <=> ATP + 5-Phospho-alpha-D-ribose 1-diphosphate (R01071, EC 2.4.2.17). Catalysed by ATP phosphoribosyltransferase: Rfer_2945; ATP phosphoribosyltransferase regulatory subunit: Rfer_2297.
2) 1-(5-Phospho-D-ribosyl)-ATP <=> Phosphoribosyl-AMP. 1-(5-Phospho-D-ribosyl)-ATP + H2O <=> Phosphoribosyl-AMP + Diphosphate (R04035, EC 3.6.1.31). Catalysed by phosphoribosyl-ATP pyrophosphohydrolase: Rfer_2953.
3) Phosphoribosyl-AMP <=> 5-(5-Phospho-D-ribosylaminoformimino)-1-(5-phosphoribosyl)-imidazole-4-carboxamide. Phosphoribosyl-AMP + H2O <=> 5-(5-Phospho-D-ribosylaminoformimino)-1-(5-phosphoribosyl)-imidazole-4-carboxamide (R04037, EC 3.5.4.19). Catalysed by phosphoribosyl-AMP cyclohydrolase: Rfer_2952.
4) 5-(5-Phospho-D-ribosylaminoformimino)-1-(5-phosphoribosyl)-imidazole-4-carboxamide <=> N-(5'-Phospho-D-1'-ribulosylformimino)-5-amino-1-(5''-phospho-D-ribosyl)-4-imidazolecarboxamide (R04640, EC 5.3.1.16). Catalysed by phosphoribosylformimino-5-aminoimidazole carboxamide ribotide isomerase: Rfer_2950.
5) N-(5'-Phospho-D-1'-ribulosylformimino)-5-amino-1-(5''-phospho-D-ribosyl)-4-imidazolecarboxamide <=> D-erythro-1-(Imidazol-4-yl)glycerol 3-phosphate. N-(5'-Phospho-D-1'-ribulosylformimino)-5-amino-1-(5''-phospho-D-ribosyl)-4-imidazolecarboxamide + L-Glutamine <=> D-erythro-1-(Imidazol-4-yl)glycerol 3-phosphate + 1-(5'-Phosphoribosyl)-5-amino-4-imidazolecarboxamide + L-Glutamate (R04558, EC 4.3.2.10). Catalysed by imidazole glycerol-phosphate synthase subunit HisF: Rfer_2951; imidazole glycerol-phosphate synthase subunit HisH: Rfer_2949.
6) D-erythro-1-(Imidazol-4-yl)glycerol 3-phosphate <=> 3-(Imidazol-4-yl)-2-oxopropyl phosphate. D-erythro-1-(Imidazol-4-yl)glycerol 3-phosphate <=> 3-(Imidazol-4-yl)-2-oxopropyl phosphate + H2O (R03457, EC 4.2.1.19). Catalysed by imidazoleglycerol-phosphate dehydratase: Rfer_2948.
7) 3-(Imidazol-4-yl)-2-oxopropyl phosphate <=> L-Histidinol phosphate. L-Histidinol phosphate + 2-Oxoglutarate <=> 3-(Imidazol-4-yl)-2-oxopropyl phosphate + L-Glutamate (R03243, EC 2.6.1.9). Catalysed by histidinol-phosphate aminotransferase: Rfer_1408, Rfer_2615, Rfer_2947.
8) L-Histidinol phosphate <=> L-Histidinol. Reaction R03013. No gene is listed for this step.
9) L-Histidinol <=> L-Histidinal. L-Histidinol + NAD+ <=> L-Histidinal + NADH + H+ (R03012, EC 1.1.1.23). Catalysed by histidinol dehydrogenase: Rfer_2946.
10) L-Histidinal <=> L-Histidine. L-Histidinal + H2O + NAD+ <=> L-Histidine + NADH + H+ (R01163, EC 1.1.1.23). Catalysed by histidinol dehydrogenase: Rfer_2946.

## Leucine degradation, leucine => acetoacetate + acetyl-CoA (module M00036, complete in this genome)
1) L-Leucine <=> 4-Methyl-2-oxopentanoate. L-Leucine + 2-Oxoglutarate <=> 4-Methyl-2-oxopentanoate + L-Glutamate (R01090, EC 2.6.1.42). Catalysed by branched-chain amino acid aminotransferase: Rfer_0506.
2) 4-Methyl-2-oxopentanoate + Enzyme N6-(lipoyl)lysine => [Dihydrolipoyllysine-residue (2-methylpropanoyl)transferase] S-(3-methylbutanoyl)dihydrolipoyllysine. 4-Methyl-2-oxopentanoate + Thiamin diphosphate <=> 3-Methyl-1-hydroxybutyl-ThPP + CO2 (R07601, EC 1.2.4.4). Catalysed by 2-oxoisovalerate dehydrogenase E1 component subunit alpha: Rfer_3554; 2-oxoisovalerate dehydrogenase E1 component subunit beta: Rfer_3553. Then: 3-Methyl-1-hydroxybutyl-ThPP + Enzyme N6-(lipoyl)lysine <=> [Dihydrolipoyllysine-residue (2-methylpropanoyl)transferase] S-(3-methylbutanoyl)dihydrolipoyllysine + Thiamin diphosphate (R07602, EC 1.2.4.4). Catalysed by 2-oxoisovalerate dehydrogenase E1 component subunit alpha: Rfer_3554; 2-oxoisovalerate dehydrogenase E1 component subunit beta: Rfer_3553.
3) [Dihydrolipoyllysine-residue (2-methylpropanoyl)transferase] S-(3-methylbutanoyl)dihydrolipoyllysine <=> 3-Methylbutanoyl-CoA + Enzyme N6-(dihydrolipoyl)lysine. 3-Methylbutanoyl-CoA + Enzyme N6-(dihydrolipoyl)lysine <=> CoA + [Dihydrolipoyllysine-residue (2-methylpropanoyl)transferase] S-(3-methylbutanoyl)dihydrolipoyllysine (R04097, EC 2.3.1.168). Catalysed by 2-oxoisovalerate dehydrogenase E2 component (dihydrolipoyl transacylase): Rfer_3552.
4) Enzyme N6-(dihydrolipoyl)lysine <=> Enzyme N6-(lipoyl)lysine. Reaction R07618 (Rfer_0181, Rfer_2214, Rfer_2319), as in step 6 of module M00009.
5) From the product of step 3: 3-Methylbutanoyl-CoA <=> 3-Methylcrotonyl-CoA. 3-Methylbutanoyl-CoA + FAD <=> 3-Methylcrotonyl-CoA + FADH2 (R04095, EC 1.3.8.4, 1.3.8.7). Catalysed by acyl-CoA dehydrogenase: Rfer_0062, Rfer_1019, Rfer_3328, Rfer_3506, Rfer_3689, Rfer_4207; isovaleryl-CoA dehydrogenase: Rfer_3842.
6) 3-Methylcrotonyl-CoA <=> 3-Methylglutaconyl-CoA. ATP + 3-Methylcrotonyl-CoA + HCO3- <=> ADP + Orthophosphate + 3-Methylglutaconyl-CoA (R04138, EC 6.4.1.4). Catalysed by 3-methylcrotonyl-CoA carboxylase alpha subunit: Rfer_3830; 3-methylcrotonyl-CoA carboxylase beta subunit: Rfer_3832.
7) 3-Methylglutaconyl-CoA <=> (S)-3-Hydroxy-3-methylglutaryl-CoA. (S)-3-Hydroxy-3-methylglutaryl-CoA <=> 3-Methylglutaconyl-CoA + H2O (R02085, EC 4.2.1.18). Catalysed by methylglutaconyl-CoA hydratase: Rfer_3831.
8) (S)-3-Hydroxy-3-methylglutaryl-CoA <=> Acetoacetate. (S)-3-Hydroxy-3-methylglutaryl-CoA <=> Acetyl-CoA + Acetoacetate (R01360, EC 4.1.3.4). Catalysed by hydroxymethylglutaryl-CoA lyase: Rfer_3824, Rfer_4199.

## Deoxyribonucleotide biosynthesis, ADP/GDP/CDP/UDP => dATP/dGTP/dCTP/dUTP (module M00053, complete in this genome)
1) ADP <=> dADP. dADP + Thioredoxin disulfide + H2O <=> Thioredoxin + ADP (R02017, EC 1.17.4.1). Catalysed by ribonucleoside-diphosphate reductase alpha chain: Rfer_2197, Rfer_3011, Rfer_3347; ribonucleoside-diphosphate reductase beta chain: Rfer_3348.
2) dADP <=> dATP. ATP + dADP <=> ADP + dATP (R01137, EC 2.7.4.6). Catalysed by nucleoside-diphosphate kinase: Rfer_2311.
3) New starting compound: GDP <=> dGDP. dGDP + Thioredoxin disulfide + H2O <=> GDP + Thioredoxin (R02019, EC 1.17.4.1). Catalysed by ribonucleoside-diphosphate reductase alpha chain: Rfer_2197, Rfer_3011, Rfer_3347; ribonucleoside-diphosphate reductase beta chain: Rfer_3348.
4) dGDP <=> dGTP. ATP + dGDP <=> ADP + dGTP (R01857, EC 2.7.4.6). Catalysed by nucleoside-diphosphate kinase: Rfer_2311.
5) New starting compound: CDP <=> dCDP. dCDP + Thioredoxin disulfide + H2O <=> Thioredoxin + CDP (R02024, EC 1.17.4.1). Catalysed by ribonucleoside-diphosphate reductase alpha chain: Rfer_2197, Rfer_3011, Rfer_3347; ribonucleoside-diphosphate reductase beta chain: Rfer_3348.
6) dCDP <=> dCTP. ATP + dCDP <=> ADP + dCTP (R02326, EC 2.7.4.6). Catalysed by nucleoside-diphosphate kinase: Rfer_2311.
7) New starting compound: UDP <=> dUDP. dUDP + Thioredoxin disulfide + H2O <=> Thioredoxin + UDP (R02018, EC 1.17.4.1). Catalysed by ribonucleoside-diphosphate reductase alpha chain: Rfer_2197, Rfer_3011, Rfer_3347; ribonucleoside-diphosphate reductase beta chain: Rfer_3348.
8) dUDP <=> dUTP. ATP + dUDP <=> ADP + dUTP (R02331, EC 2.7.4.6). Catalysed by nucleoside-diphosphate kinase: Rfer_2311.

## Ubiquinone biosynthesis, O2-independent, prokaryotes, chorismate (+ polyprenyl-PP) => ubiquinol (module M00989, complete in this genome)
1) Chorismate <=> 4-Hydroxybenzoate. 4-Hydroxybenzoate + Pyruvate <=> Chorismate (R01302, EC 4.1.3.40). Catalysed by chorismate lyase: Rfer_3015.
2) 4-Hydroxybenzoate + all-trans-Polyprenyl diphosphate <=> 4-Hydroxy-3-polyprenylbenzoate. all-trans-Polyprenyl diphosphate + 4-Hydroxybenzoate <=> 4-Hydroxy-3-polyprenylbenzoate + Diphosphate (R05000, EC 2.5.1.39). Catalysed by 4-hydroxybenzoate polyprenyltransferase: Rfer_3680.
3) 4-Hydroxy-3-polyprenylbenzoate <=> 2-Polyprenylphenol. 2-Polyprenylphenol + CO2 <=> 4-Hydroxy-3-polyprenylbenzoate (R04985, EC 4.1.1.98). Catalysed by 4-hydroxy-3-polyprenylbenzoate decarboxylase: Rfer_0132; flavin prenyltransferase: Rfer_0133.
4) 2-Polyprenylphenol <=> 2-Polyprenyl-6-hydroxyphenol. 2-Polyprenylphenol + Prephenate + Acceptor <=> 2-Polyprenyl-6-hydroxyphenol + Phenylpyruvate + CO2 + Reduced acceptor (R13439, EC 1.97.1.15). Catalysed by 2-(all-trans-polyprenyl)phenol 6-hydroxylase (prephenate) UbiU: Rfer_0136; 2-(all-trans-polyprenyl)phenol 6-hydroxylase (prephenate) UbiV: Rfer_0135.
5) 2-Polyprenyl-6-hydroxyphenol <=> 2-Polyprenyl-6-methoxyphenol. 2-Polyprenyl-6-hydroxyphenol + S-Adenosyl-L-methionine <=> 2-Polyprenyl-6-methoxyphenol + S-Adenosyl-L-homocysteine (R08769, EC 2.1.1.222). Catalysed by 2-polyprenyl-6-hydroxyphenyl methylase / 3-demethylubiquinone-9 3-methyltransferase: Rfer_2828.
6) 2-Polyprenyl-6-methoxyphenol <=> 2-Methoxy-6-all-trans-polyprenyl-1,4-benzoquinol. 2-Polyprenyl-6-methoxyphenol + Prephenate + Acceptor <=> 2-Methoxy-6-all-trans-polyprenyl-1,4-benzoquinol + Phenylpyruvate + CO2 + Reduced acceptor (R13440, EC 1.97.1.15). Catalysed by 2-(all-trans-polyprenyl)phenol 6-hydroxylase (prephenate) UbiU: Rfer_0136; 2-(all-trans-polyprenyl)phenol 6-hydroxylase (prephenate) UbiV: Rfer_0135.
7) 2-Methoxy-6-all-trans-polyprenyl-1,4-benzoquinol <=> 5-Methoxy-2-methyl-3-(all-trans-polyprenyl)benzene-1,4-diol. S-Adenosyl-L-methionine + 2-Methoxy-6-all-trans-polyprenyl-1,4-benzoquinol <=> S-Adenosyl-L-homocysteine + 5-Methoxy-2-methyl-3-(all-trans-polyprenyl)benzene-1,4-diol (R09737, EC 2.1.1.201). Catalysed by demethylmenaquinone methyltransferase / 2-methoxy-6-polyprenyl-1,4-benzoquinol methylase: Rfer_1291.
8) 5-Methoxy-2-methyl-3-(all-trans-polyprenyl)benzene-1,4-diol <=> 3-Demethylubiquinol. 5-Methoxy-2-methyl-3-(all-trans-polyprenyl)benzene-1,4-diol + Prephenate + Acceptor <=> 3-Demethylubiquinol + Phenylpyruvate + CO2 + Reduced acceptor (R13441, EC 1.97.1.15). Catalysed by 2-(all-trans-polyprenyl)phenol 6-hydroxylase (prephenate) UbiU: Rfer_0136; 2-(all-trans-polyprenyl)phenol 6-hydroxylase (prephenate) UbiV: Rfer_0135.
9) 3-Demethylubiquinol <=> Ubiquinol. S-Adenosyl-L-methionine + 3-Demethylubiquinol <=> S-Adenosyl-L-homocysteine + Ubiquinol (R12657, EC 2.1.1.64). Catalysed by 2-polyprenyl-6-hydroxyphenyl methylase / 3-demethylubiquinone-9 3-methyltransferase: Rfer_2828.

## PreQ1 biosynthesis, GTP => 7-Aminomethyl-7-deazaguanine (module M00988, complete in this genome)
1) GTP <=> Formamidopyrimidine nucleoside triphosphate. Reaction R00428 (Rfer_1301), as in step 1 of module M00126.
2) Formamidopyrimidine nucleoside triphosphate <=> 2,5-Diaminopyrimidine nucleoside triphosphate. Reaction R05046 (Rfer_1301), as in step 2 of module M00126.
3) 2,5-Diaminopyrimidine nucleoside triphosphate <=> 2,5-Diamino-6-(5'-triphosphoryl-3',4'-trihydroxy-2'-oxopentyl)-amino-4-oxopyrimidine. Reaction R05048 (Rfer_1301), as in step 3 of module M00126.
4) 2,5-Diamino-6-(5'-triphosphoryl-3',4'-trihydroxy-2'-oxopentyl)-amino-4-oxopyrimidine <=> 7,8-Dihydroneopterin 3'-triphosphate. Reaction R04639 (Rfer_1301), as in step 4 of module M00126.
5) 7,8-Dihydroneopterin 3'-triphosphate <=> 6-Carboxy-5,6,7,8-tetrahydropterin. 7,8-Dihydroneopterin 3'-triphosphate + H2O <=> 6-Carboxy-5,6,7,8-tetrahydropterin + Acetaldehyde + Triphosphate (R09959, EC 4.1.2.50). Catalysed by 6-pyruvoyltetrahydropterin/6-carboxytetrahydropterin synthase: Rfer_2613.
6) 6-Carboxy-5,6,7,8-tetrahydropterin <=> 7-Carboxy-7-carbaguanine. 6-Carboxy-5,6,7,8-tetrahydropterin <=> 7-Carboxy-7-carbaguanine + Ammonia (R10002, EC 4.3.99.3). Catalysed by 7-carboxy-7-deazaguanine synthase: Rfer_2614.
7) 7-Carboxy-7-carbaguanine <=> 7-Cyano-7-carbaguanine. 2 ATP + Ammonia + 7-Carboxy-7-carbaguanine <=> 2 AMP + 2 Diphosphate + 7-Cyano-7-carbaguanine (R09978, EC 6.3.4.20). Catalysed by 7-cyano-7-deazaguanine synthase: Rfer_0736.
8) 7-Cyano-7-carbaguanine <=> 7-Aminomethyl-7-carbaguanine. 7-Aminomethyl-7-carbaguanine + 2 NADP+ <=> 7-Cyano-7-carbaguanine + 2 NADPH + 2 H+ (R07605, EC 1.7.1.13). Catalysed by 7-cyano-7-deazaguanine reductase: Rfer_2370.

## Shikimate pathway, phosphoenolpyruvate + erythrose-4P => chorismate (module M00022, complete in this genome)
1) Phosphoenolpyruvate + D-Erythrose 4-phosphate <=> 2-Dehydro-3-deoxy-D-arabino-heptonate 7-phosphate. Phosphoenolpyruvate + D-Erythrose 4-phosphate + H2O <=> 2-Dehydro-3-deoxy-D-arabino-heptonate 7-phosphate + Orthophosphate (R01826, EC 2.5.1.54). Catalysed by 3-deoxy-7-phosphoheptulonate synthase: Rfer_0482, Rfer_3367.
2) 2-Dehydro-3-deoxy-D-arabino-heptonate 7-phosphate <=> 3-Dehydroquinate. 2-Dehydro-3-deoxy-D-arabino-heptonate 7-phosphate <=> 3-Dehydroquinate + Orthophosphate (R03083, EC 4.2.3.4). Catalysed by 3-dehydroquinate synthase: Rfer_1247, Rfer_2926.
3) 3-Dehydroquinate <=> 3-Dehydroshikimate. 3-Dehydroquinate <=> 3-Dehydroshikimate + H2O (R03084, EC 4.2.1.10). Catalysed by 3-dehydroquinate dehydratase I: Rfer_2381.
